Glyoxylate and dicarboxylate metabolism in Sphaerochaeta globosa (strain ATCC BAA-1886 / DSM 22777 / Buddy)
Subsystem of Path2Models BMID000000141639, a genome-scale metabolic model of Sphaerochaeta globosa (strain ATCC BAA-1886 / DSM 22777 / Buddy). It holds 19 reactions and 19 genes.
The model assigns no subsystems; reactions are grouped by the KEGG pathway of their KEGG reaction, so a group may be only a fragment of its pathway. Arrows are two-way because the pipeline did not curate directions.

reaction | equation | compartment | EC | gene rule | PMID
isocitrate hydro-lyase (cis-aconitate-forming) | H2O + cis-aconitate(3-) <-> isocitrate(3-) | intracellular | 4.2.1.3 | SpiBuddy_1191 | -
citrate hydro-lyase (cis-aconitate-forming) | H2O + cis-aconitate(3-) <-> citrate | intracellular | 4.2.1.3, 4.2.1.4 | SpiBuddy_1191 | -
acetyl-CoA:oxaloacetate C-acetyltransferase (thioester-hydrolysing) | H2O + acetyl-CoA(4-) + oxaloacetate <-> H(+) + CoA + citrate | intracellular | 2.3.3.1, 2.3.3.3, 4.1.3.7 | SpiBuddy_1194 | -
Acetyl-CoA:acetyl-CoA C-acetyltransferase | CoA + acetoacetyl-CoA(4-) <-> 2 acetyl-CoA(4-) | intracellular | 2.3.1.16, 2.3.1.9 | SpiBuddy_2603 | -
L-Glutamate:ammonia ligase (ADP-forming) | H(+) + L-glutamine zwitterion + ADP + phosphate <-> NH4(+) + ATP + L-glutamate | intracellular | 6.3.1.2 | SpiBuddy_0108 or SpiBuddy_0115 or SpiBuddy_1174 | -
glycine synthase | glycine + (6S)-5,6,7,8-tetrahydrofolate + NAD(+) <-> NADH(2-) + CO(2) + NH4(+) + (6R)-5,10-methylenetetrahydrofolate | intracellular | 1.4.4.2, 1.8.1.4, 2.1.2.10 | SpiBuddy_2094 or SpiBuddy_2016 | -
5,10-Methylenetetrahydrofolate:glycine hydroxymethyltransferase | (6R)-5,10-methylenetetrahydrofolate + H2O + glycine <-> L-serine + (6S)-5,6,7,8-tetrahydrofolate | intracellular | 2.1.2.1 | SpiBuddy_2095 or SpiBuddy_2016 | -
L-Serine:glyoxylate aminotransferase | L-serine + glyoxylate <-> glycine + 3-hydroxypyruvate | intracellular | 2.6.1.45 | SpiBuddy_2095 | -
D-Glycerate:NAD+ 2-oxidoreductase | H(+) + NADH(2-) + 3-hydroxypyruvate <-> D-glycerate + NAD(+) | intracellular | 1.1.1.26, 1.1.1.29, 1.1.1.79, 1.1.1.81 | SpiBuddy_0178 | -
ATP:(R)-glycerate 3-phosphotransferase | H(+) + 3-phospho-D-glycerate + ADP <-> D-glycerate + ATP | intracellular | 2.7.1.31 | SpiBuddy_2174 | -
D-Glycerate:NADP+ 2-oxidoreductase | H(+) + 3-hydroxypyruvate + NADPH <-> D-glycerate + NADP(+) | intracellular | 1.1.1.79, 1.1.1.81, 1.1.1.92 | SpiBuddy_0178 | -
glycolate:NADP+ oxidoreductase | H(+) + NADPH + glyoxylate <-> glycolate + NADP(+) | intracellular | 1.1.1.26, 1.1.1.79 | SpiBuddy_0178 | -
2-Phosphoglycolate phosphohydrolase | H2O + 2-phosphonatoglycolate(3-) <-> glycolate + phosphate | intracellular | 3.1.3.18 | SpiBuddy_1941 or SpiBuddy_1994 or SpiBuddy_2019 or SpiBuddy_2426 | -
Glycolate:NAD+ oxidoreductase | H(+) + NADH(2-) + glyoxylate <-> glycolate + NAD(+) | intracellular | 1.1.1.26, 1.1.1.29, 1.1.1.79 | SpiBuddy_0178 | -
Glycolate:oxygen 2-oxidoreductase | hydrogen peroxide + glyoxylate <-> glycolate + dioxygen | intracellular | 1.1.3.-, 1.1.3.15 | SpiBuddy_0178 | -
glycolate:acceptor 2-oxidoreductase | AH2 + glyoxylate <-> glycolate + an oxidized electron acceptor | intracellular | 1.1.99.14 | SpiBuddy_0178 | -
hydrogen-peroxide:hydrogen-peroxide oxidoreductase | 2 H2O + dioxygen <-> 2 hydrogen peroxide | intracellular | 1.11.1.21, 1.11.1.6 | SpiBuddy_1521 | -
10-Formyltetrahydrofolate amidohydrolase | H2O + 10-formyltetrahydrofolate(2-) <-> H(+) + formate + (6S)-5,6,7,8-tetrahydrofolate | intracellular | 3.5.1.10 | SpiBuddy_1100 | -
4-hydroxy-2-oxoglutarate glyoxylate-lyase (pyruvate-forming) | pyruvate + glyoxylate <-> 4-hydroxy-2-oxoglutarate(2-) | intracellular | 4.1.1.3, 4.1.2.14, 4.1.3.16 | SpiBuddy_1717 or SpiBuddy_3021 | -